One subsystem of Escherichia_coli_MODEL (pavan-kumar-s/community_modelling), a genome-scale metabolic model of Escherichia coli: 3 reactions and 5 genes.
The model file names no subsystems; reactions are grouped by the subsystem or pathway that their identifiers have in BiGG, VMH, KEGG or MetaCyc, so a group may be only a fragment of its pathway.

1. ATP:acetate phosphotransferase, EC 2.7.2.15, 2.7.2.1
   ATP + Acetate <=> ADP + Acetylphosphate  (cytosol)
   Genes: Escherichia_coli.CDS.1731 and Escherichia_coli.CDS.927

2. acetyl-CoA:phosphate acetyltransferase, EC 2.3.1.8
   Phosphate + Acetyl-CoA <=> CoA + Acetylphosphate  (cytosol)
   Genes: Escherichia_coli.CDS.1057 or Escherichia_coli.CDS.928

3. Taurine, 2-oxoglutarate:O2 oxidoreductase (sulfite-forming), EC 1.14.11.17
   O2 + 2-Oxoglutarate + Taurine => CO2 + Succinate + Sulfite + Aminoacetaldehyde  (cytosol)
   Genes: Escherichia_coli.CDS.3491

Subsystem: Taurine and hypotaurine metabolism